Lactobacillus jensenii IM18-1 (Tjmoutinho/Lactobacillus): Arginine and proline metabolism
Organism: Lactobacillus jensenii
7 reactions and 5 genes.
The model file names no subsystems; reactions are grouped by the subsystem or pathway that their identifiers have in BiGG, VMH, KEGG or MetaCyc, so a group may be only a fragment of its pathway.

1. Creatinine iminohydrolase (rxn02090_c), EC 3.5.4.1, 3.5.4.21
   H2O + H+ + Creatinine <=> NH3 + N-Methylhydantoin  (cytosol)
   Genes: 1434653_._3_._peg_._449

2. L-ornithine carboxy-lyase (putrescine-forming) (rxn00470_c), EC 4.1.1.17
   Ornithine + H+ => CO2 + Putrescine  (cytosol)
   Genes: 1434653_._3_._peg_._345

3. 1-Pyrroline-4-hydroxy-2-carboxylate aminohydrolase (decyclizing) (rxn01635_c), EC 3.5.4.22
   NH3 + 2,5-Dioxopentanoate => H2O + H+ + 1-Pyrroline-4-hydroxy-2-carboxylate  (cytosol)
   Genes: 1434653_._3_._peg_._447

4. L-glutamate 5-semialdehyde dehydratase (spontaneous) (rxn02374_c)
   L-Glutamate5-semialdehyde => H2O + H+ + 1-Pyrroline-5-carboxylate  (cytosol)

5. L-Arginine iminohydrolase (rxn00395_c), EC 3.5.3.6
   H2O + L-Arginine => NH3 + Citrulline  (cytosol)
   Genes: 1434653_._3_._peg_._1005 or 1434653_._3_._peg_._1005

6. N2-succinyl-L-arginine iminohydrolase (decarboxylating) (rxn02927_c), EC 2.6.1.69, 3.5.3.23
   2 H2O + 2 H+ + N2-Succinyl-L-arginine => CO2 + 2 NH3 + N2-Succinyl-L-ornithine  (cytosol)
   Genes: 1434653_._3_._peg_._1005

7. Carbamoyl-phosphate:L-ornithine carbamoyltransferase (rxn01019_c), EC 2.1.3.3
   Ornithine + Carbamoylphosphate => Phosphate + H+ + Citrulline  (cytosol)
   Genes: 1434653_._3_._peg_._1003